Fatty acid elongation in Enterocloster clostridioformis
Subsystem of 1531.0 (lanl/friendlyNets), a genome-scale metabolic model of Enterocloster clostridioformis. It holds 6 reactions and 3 genes.
The model file names no subsystems; reactions are grouped by the subsystem or pathway that their identifiers have in BiGG, VMH, KEGG or MetaCyc, so a group may be only a fragment of its pathway.

- Hexanoyl-CoA + Acetyl-CoA ⇌ 3-Oxooctanoyl-CoA + CoA in the cytosol. Hexanoyl-CoA:acetyl-CoA C-acyltransferase (EC 2.3.1.16), encoded by QIX92152.1 or QIX93367.1 or QIX92023.1.
- Acetyl-CoA + Octanoyl-CoA ⇌ 3-Oxodecanoyl-CoA + CoA in the cytosol. Octanoyl-CoA:acetyl-CoA C-acyltransferase (EC 2.3.1.16), encoded by QIX92152.1 or QIX93367.1 or QIX92023.1 or QIX92152.1 or QIX93367.1 or QIX92023.1.
- Myristoyl-CoA + Acetyl-CoA ⇌ 3-Oxopalmitoyl-CoA + CoA in the cytosol. myristoyl-CoA:acetylCoA C-myristoyltransferase (EC 2.3.1.155, 2.3.1.16), encoded by QIX92152.1 or QIX93367.1 or QIX92023.1.
- Acetyl-CoA + Decanoyl-CoA ⇌ 3-Oxododecanoyl-CoA + CoA in the cytosol. Decanoyl-CoA:acetyl-CoA C-acyltransferase (EC 2.3.1.16), encoded by QIX92152.1 or QIX93367.1 or QIX92023.1 or QIX92152.1 or QIX93367.1 or QIX92023.1.
- Acetyl-CoA + Butyryl-CoA ⇌ 3-Oxohexanoyl-CoA + CoA in the cytosol. butanoyl-CoA:acetyl-CoA C-butanoyltransferase (EC 2.3.1.16, 2.3.1.9), encoded by QIX92152.1 or QIX93367.1 or QIX92023.1 or QIX92152.1 or QIX93367.1 or QIX92023.1.
- Acetyl-CoA + Lauroyl-CoA ⇌ 3-Oxotetradecanoyl-CoA + CoA in the cytosol. Lauroyl-CoA:acetyl-CoA C-acyltransferase (EC 2.3.1.16), encoded by QIX92152.1 or QIX93367.1 or QIX92023.1 or QIX92152.1 or QIX93367.1 or QIX92023.1.

Genes: QIX92152.1, QIX93367.1, QIX92023.1